# Cardiolipin Biosynthesis CL(i-12:0/i-24:0/i-20:0/a-21:0) (SMP0054870, PW055778)

Organism: Homo sapiens
Category: Disease

## Description
Cardiolipin (CL) is an important component of the inner mitochondrial membrane where it constitutes about 20% of the total lipid composition. It is essential for the optimal function of numerous enzymes that are involved in mitochondrial energy metabolism. (Wikipedia) Cardiolipin biosynthesis occurs mainly in the mitochondria, but there also exists an alternative synthesis route for CDP-diacylglycerol that takes place in the endoplasmic reticulum. This second route may supplement this pathway. All membrane-localized enzymes are coloured dark green in the image. First, dihydroxyacetone phosphate (or glycerone phosphate) from glycolysis is used by the cytosolic enzyme glycerol-3-phosphate dehydrogenase [NAD(+)] to synthesize sn-glycerol 3-phosphate. Second, the mitochondrial outer membrane enzyme glycerol-3-phosphate acyltransferase esterifies an acyl-group to the sn-1 position of sn-glycerol 3-phosphate to form 1-acyl-sn-glycerol 3-phosphate (lysophosphatidic acid or LPA). Third, the enzyme 1-acyl-sn-glycerol-3-phosphate acyltransferase converts LPA into phosphatidic acid (PA or 1,2-diacyl-sn-glycerol 3-phosphate) by esterifying an acyl-group to the sn-2 position of the glycerol backbone. PA is then transferred to the inner mitochondrial membrane to continue cardiolipin synthesis. Fourth, magnesium-dependent phosphatidate cytidylyltransferase catalyzes the conversion of PA into CDP-diacylglycerol. Fifth, CDP-diacylglycerol--glycerol-3-phosphate 3-phosphatidyltransferase synthesizes phosphatidylglycerophosphate (PGP). Sixth, phosphatidylglycerophosphatase and protein-tyrosine phosphatase dephosphorylates PGP to form phosphatidylglycerol (PG). Last, cardiolipin synthase catalyzes the synthesis of cardiolipin by transferring a phosphatidyl group from a second CDP-diacylglycerol to PG. It requires a divalent metal cation cofactor. Newly synthesized cardiolipins undergo remodeling, a process carried out by the enzyme tafazzin. A mutated tafazzin gene disrupts this post-synthetic remodeling and causes Barth syndrome (BTHS), an X-linked human disease (PMID: 16973164). BTHS patients seem to lack acyl specificity and consequently, many potential cardiolipin species can exist (PMID: 16226238).

## Reactions
1. NADH + Dihydroxyacetone phosphate + Hydrogen Ion => NAD + Glycerol 3-phosphate; catalysed by Glycerol-3-phosphate dehydrogenase [NAD(+)], cytoplasmic (GPD1)
2. Isododecanoyl-CoA + Glycerol 3-phosphate => Coenzyme A + LPA(i-12:0/0:0); catalysed by Glycerol-3-phosphate acyltransferase 1, mitochondrial (GPAM)
3. LPA(i-12:0/0:0) + Isotetracosanoyl-CoA => Coenzyme A + PA(i-12:0/i-24:0); catalysed by 1-acyl-sn-glycerol-3-phosphate acyltransferase epsilon (AGPAT5)
4. PA(i-12:0/i-24:0) + Cytidine triphosphate => CDP-DG(i-12:0/i-24:0) + Pyrophosphate; catalysed by Phosphatidate cytidylyltransferase 2 (CDS2); EC 2.7.7.41
5. CDP-DG(i-12:0/i-24:0) + Glycerol 3-phosphate => Cytidine monophosphate + PGP(i-12:0/i-24:0); catalysed by CDP-diacylglycerol--glycerol-3-phosphate 3-phosphatidyltransferase, mitochondrial (PGS1); EC 2.7.8.5
6. Water + PGP(i-12:0/i-24:0) => PG(i-12:0/i-24:0) + Phosphate; catalysed by Phosphatidylglycerophosphatase and protein-tyrosine phosphatase 1 (PTPMT1)
7. PG(i-12:0/i-24:0) + CDP-DG(i-20:0/a-21:0) => Cytidine monophosphate + CL(i-12:0/i-24:0/i-20:0/a-21:0); catalysed by Cardiolipin synthase (CRLS1)

## Linked pathways
Glycolysis via Dihydroxyacetone phosphate

## Proteins
Phosphatidate cytidylyltransferase 2 (CDS2, O95674); Cardiolipin synthase (CRLS1, Q9UJA2); CDP-diacylglycerol--glycerol-3-phosphate 3-phosphatidyltransferase, mitochondrial (PGS1, Q32NB8); Glycerol-3-phosphate acyltransferase 1, mitochondrial (GPAM, Q9HCL2); Glycerol-3-phosphate dehydrogenase [NAD(+)], cytoplasmic (GPD1, P21695); Phosphatidylglycerophosphatase and protein-tyrosine phosphatase 1 (PTPMT1, Q8WUK0); 1-acyl-sn-glycerol-3-phosphate acyltransferase epsilon (AGPAT5, Q9NUQ2)

## Metabolites
CDP-DG(i-12:0/i-24:0); CDP-DG(i-20:0/a-21:0); CL(i-12:0/i-24:0/i-20:0/a-21:0); Coenzyme A; Cytidine monophosphate; Cytidine triphosphate; Dihydroxyacetone phosphate; Glycerol 3-phosphate; Hydrogen Ion; Isododecanoyl-CoA; Isotetracosanoyl-CoA; LPA(i-12:0/0:0); NAD; NADH; PA(i-12:0/i-24:0); PG(i-12:0/i-24:0); PGP(i-12:0/i-24:0); Phosphate; Pyrophosphate; Water

## References
PMID 16678169, PMID 21173190, PMID 22409430, PMID 18238778, PMID 16460752, PMID 24549054, PMID 7772607, PMID 14702039, PMID 17974005